One subsystem of output_pathwaytools_HS (PaulineGHG/aucomana), a genome-scale metabolic model of an organism or community that the file does not name: 5 reactions and 4 genes.

- adenosylcobinamide + ATP => H+ + adenosyl-cobinamide phosphate + ADP in the cytosol. cobinamide kinase/cobinamide phosphate guanyltransferase, encoded by EcHS_A2116.
- H+ + adenosyl-cobinamide phosphate + GTP => adenosylcobinamide-GDP + diphosphate in the cytosol. cobinamide kinase/cobinamide phosphate guanyltransferase, encoded by EcHS_A2116.
- adenosylcobinamide-GDP + α-ribazole 5'-phosphate => adenosylcobalamin 5'-phosphate + GMP + H+ in the cytosol. cobalamin 5'-phosphate synthase, encoded by EcHS_A2115.
- adenosylcobalamin 5'-phosphate + H2O => adenosylcobalamin + phosphate in the cytosol. alpha-ribazole phosphatase, encoded by EcHS_A0690.
- β-nicotinate D-ribonucleotide + 5,6-dimethylbenzimidazole => α-ribazole 5'-phosphate + nicotinate + H+ in the cytosol. nicotinate-nucleotide--dimethylbenzimidazole phosphoribosyltransferase, encoded by EcHS_A2114.

Genes: EcHS_A2115, EcHS_A2116, EcHS_A2114, EcHS_A0690

Subsystem: superpathway of adenosylcobalamin salvage from cobinamide I